Cardiolipin Biosynthesis CL(i-12:0/i-21:0/i-12:0/a-15:0) (SMP0054081, PW054989)

Organism: Homo sapiens
Category: Disease

Summary:
Cardiolipin (CL) is an important component of the inner mitochondrial membrane where it constitutes about 20% of the total lipid composition. It is essential for the optimal function of numerous enzymes that are involved in mitochondrial energy metabolism. (Wikipedia) Cardiolipin biosynthesis occurs mainly in the mitochondria, but there also exists an alternative synthesis route for CDP-diacylglycerol that takes place in the endoplasmic reticulum. This second route may supplement this pathway. All membrane-localized enzymes are coloured dark green in the image. First, dihydroxyacetone phosphate (or glycerone phosphate) from glycolysis is used by the cytosolic enzyme glycerol-3-phosphate dehydrogenase [NAD(+)] to synthesize sn-glycerol 3-phosphate. Second, the mitochondrial outer membrane enzyme glycerol-3-phosphate acyltransferase esterifies an acyl-group to the sn-1 position of sn-glycerol 3-phosphate to form 1-acyl-sn-glycerol 3-phosphate (lysophosphatidic acid or LPA). Third, the enzyme 1-acyl-sn-glycerol-3-phosphate acyltransferase converts LPA into phosphatidic acid (PA or 1,2-diacyl-sn-glycerol 3-phosphate) by esterifying an acyl-group to the sn-2 position of the glycerol backbone. PA is then transferred to the inner mitochondrial membrane to continue cardiolipin synthesis. Fourth, magnesium-dependent phosphatidate cytidylyltransferase catalyzes the conversion of PA into CDP-diacylglycerol. Fifth, CDP-diacylglycerol--glycerol-3-phosphate 3-phosphatidyltransferase synthesizes phosphatidylglycerophosphate (PGP). Sixth, phosphatidylglycerophosphatase and protein-tyrosine phosphatase dephosphorylates PGP to form phosphatidylglycerol (PG). Last, cardiolipin synthase catalyzes the synthesis of cardiolipin by transferring a phosphatidyl group from a second CDP-diacylglycerol to PG. It requires a divalent metal cation cofactor. Newly synthesized cardiolipins undergo remodeling, a process carried out by the enzyme tafazzin. A mutated tafazzin gene disrupts this post-synthetic remodeling and causes Barth syndrome (BTHS), an X-linked human disease (PMID: 16973164). BTHS patients seem to lack acyl specificity and consequently, many potential cardiolipin species can exist (PMID: 16226238).

Reactions:
1. NADH + Dihydroxyacetone phosphate + Hydrogen Ion => NAD + Glycerol 3-phosphate; catalyst: Glycerol-3-phosphate dehydrogenase [NAD(+)], cytoplasmic (GPD1)
2. Isododecanoyl-CoA + Glycerol 3-phosphate => Coenzyme A + LPA(i-12:0/0:0); catalyst: Glycerol-3-phosphate acyltransferase 1, mitochondrial (GPAM)
3. LPA(i-12:0/0:0) + Isoheneicosanoyl-CoA => Coenzyme A + PA(i-12:0/i-21:0); catalyst: 1-acyl-sn-glycerol-3-phosphate acyltransferase epsilon (AGPAT5)
4. Cytidine triphosphate + PA(i-12:0/i-21:0) => CDP-DG(i-12:0/i-21:0) + Pyrophosphate; catalyst: Phosphatidate cytidylyltransferase 2 (CDS2); EC 2.7.7.41
5. CDP-DG(i-12:0/i-21:0) + Glycerol 3-phosphate => Cytidine monophosphate + PGP(i-12:0/i-21:0); catalyst: CDP-diacylglycerol--glycerol-3-phosphate 3-phosphatidyltransferase, mitochondrial (PGS1); EC 2.7.8.5
6. Water + PGP(i-12:0/i-21:0) => Phosphate + PG(i-12:0/i-21:0); catalyst: Phosphatidylglycerophosphatase and protein-tyrosine phosphatase 1 (PTPMT1)
7. CDP-DG(i-12:0/a-15:0) + PG(i-12:0/i-21:0) => Cytidine monophosphate + CL(i-12:0/i-21:0/i-12:0/a-15:0); catalyst: Cardiolipin synthase (CRLS1)

Linked pathways:
Glycolysis via Dihydroxyacetone phosphate

Proteins:
Phosphatidate cytidylyltransferase 2 (CDS2, O95674); Cardiolipin synthase (CRLS1, Q9UJA2); CDP-diacylglycerol--glycerol-3-phosphate 3-phosphatidyltransferase, mitochondrial (PGS1, Q32NB8); Glycerol-3-phosphate acyltransferase 1, mitochondrial (GPAM, Q9HCL2); Glycerol-3-phosphate dehydrogenase [NAD(+)], cytoplasmic (GPD1, P21695); Phosphatidylglycerophosphatase and protein-tyrosine phosphatase 1 (PTPMT1, Q8WUK0); 1-acyl-sn-glycerol-3-phosphate acyltransferase epsilon (AGPAT5, Q9NUQ2)

Metabolites:
CDP-DG(i-12:0/a-15:0); CDP-DG(i-12:0/i-21:0); CL(i-12:0/i-21:0/i-12:0/a-15:0); Coenzyme A; Cytidine monophosphate; Cytidine triphosphate; Dihydroxyacetone phosphate; Glycerol 3-phosphate; Hydrogen Ion; Isododecanoyl-CoA; Isoheneicosanoyl-CoA; LPA(i-12:0/0:0); NAD; NADH; PA(i-12:0/i-21:0); PG(i-12:0/i-21:0); PGP(i-12:0/i-21:0); Phosphate; Pyrophosphate; Water

References:
PMID 16678169, PMID 21173190, PMID 22409430, PMID 18238778, PMID 16460752, PMID 24549054, PMID 7772607, PMID 14702039, PMID 17974005